Glycine, serine, alanine, and threonine metabolism in Mycobacterium abscessus 4S 0726 RA
Subsystem of AGORA2 Mycobacterium abscessus 4S 0726 RA, a genome-scale metabolic model of Mycobacterium abscessus 4S 0726 RA, version 2.01. It holds 18 reactions and 28 genes.
Reactions are grouped by the subsystem they have in other AGORA2 strains.

reaction | equation | compartment | EC | gene rule | PMID
Aminoacetone:Oxygen Oxidoreductase (Deaminating) (Flavin-Containing) | ammonioacetone + H2O + O2 => Hydrogen peroxide + methylglyoxal + Ammonium | cytoplasm | 1.4.3.21, 1.4.3.4, 1.4.3.6 | HJ85_RS03875 | -
aspartate kinase, irreversible | L-aspartate + ATP => 4-Phospho-L-aspartate + ADP | cytoplasm | - | 1001726.3.211.peg | -
aspartate-semialdehyde dehydrogenase | L-Aspartate 4-semialdehyde + NADP+ + phosphate <=> 4-Phospho-L-aspartate + H+ + NADPH | cytoplasm | 1.2.1.11 | 1001726.3.212_2.peg | -
Choline sulfate sulfohydrolase | Choline sulfate + H2O => Choline + H+ + sulfate | cytoplasm | 3.1.6.6 | HJ85_RS02635 | -
choline dehydrogenase | Choline + NAD+ => betaine aldehyde + H+ + NADH | cytoplasm | 1.1.1.-, 1.1.1.1 | HJ85_RS22430 or HJ85_RS14690 or HJ85_RS05915 | -
homoserine dehydrogenase (NADH) | L-homoserine + NAD+ <=> L-Aspartate 4-semialdehyde + H+ + NADH | cytoplasm | 1.1.1.3 | 1001726.3.1246.peg | -
homoserine dehydrogenase (NADPH) | L-homoserine + NADP+ <=> L-Aspartate 4-semialdehyde + H+ + NADPH | cytoplasm | 1.1.1.3 | 1001726.3.1246.peg | -
homoserine kinase | ATP + L-homoserine => ADP + H+ + O-phosphonato-L-homoserine(2-) | cytoplasm | 2.7.1.39 | 1001726.3.1248_6.peg or 1001726.3.781_6.peg | -
Threonine Synthase | H2O + O-phosphonato-L-homoserine(2-) => phosphate + L-threonine | cytoplasm | 4.2.3.1 | 1001726.3.1247.peg | -
L-Threonine Deaminase | L-threonine => 2-Oxobutanoate + Ammonium | cytoplasm | 4.3.1.19 | 1001726.3.1020_1.peg or 1001726.3.2326_1.peg | -
3-Phospho-D-glycerateNAD+ 2-oxidoreductase | 3-Phospho-D-glycerate + NAD+ <=> 3-phosphonatooxypyruvate(3-) + H+ + NADH | cytoplasm | 1.1.1.95 | 1001726.3.2950.peg or 1001726.3.4093.peg or 1001726.3.4172.peg | -
Phosphoserine Transaminase | 3-phosphonatooxypyruvate(3-) + L-glutamate => 2-Oxoglutarate + O-Phospho-L-serine | cytoplasm | 2.6.1.52 | 1001726.3.758_2.peg | -
Phosphoserine Phosphatase (L-Serine) | H2O + O-Phospho-L-serine => phosphate + L-serine | cytoplasm | 3.1.3.3 | 1001726.3.2095_4.peg or 1001726.3.3033_4.peg or 1001726.3.304_4.peg or 1001726.3.3703_4.peg | -
Glycine Hydroxymethyltransferase, Reversible | L-serine + 5,6,7,8-Tetrahydrofolate <=> Glycine + H2O + 5,10-Methylenetetrahydrofolate | cytoplasm | 2.1.2.1 | 1001726.3.1057.peg | -
glycine-cleavage complex | Glycine + H+ + Lipoylprotein => S-Aminomethyldihydrolipoylprotein + CO2 | cytoplasm | 1.4.4.2 | HJ85_RS13070 | -
glycine cleavage complex | S-Aminomethyldihydrolipoylprotein + 5,6,7,8-Tetrahydrofolate => Dihydrolipolprotein + 5,10-Methylenetetrahydrofolate + Ammonium | cytoplasm | 2.1.2.10 | HJ85_RS13095 and HJ85_RS14925 | -
glycine-cleavage complex | Dihydrolipolprotein + NAD+ => H+ + Lipoylprotein + NADH | cytoplasm | 1.8.1.4 | HJ85_RS06755 or HJ85_RS04435 or (HJ85_RS13070 and HJ85_RS13095) or (unknown gene and HJ85_RS13095 and unknown gene) | -
sarcosine oxidase | H2O + O2 + Sarcosine => formaldehyde + Glycine + Hydrogen peroxide | cytoplasm | 1.5.3.1 | HJ85_RS01370 and unknown gene | -

Genes: HJ85_RS03875, 1001726.3.212_2.peg, 1001726.3.211.peg, HJ85_RS22430, HJ85_RS14690, HJ85_RS05915, HJ85_RS02635, HJ85_RS13070, HJ85_RS13095, HJ85_RS14925, HJ85_RS06755, HJ85_RS04435, 1001726.3.1057.peg, 1001726.3.1246.peg, 1001726.3.1248_6.peg, 1001726.3.781_6.peg, 1001726.3.2950.peg, 1001726.3.4093.peg, 1001726.3.4172.peg, 1001726.3.758_2.peg, 1001726.3.2095_4.peg, 1001726.3.3033_4.peg, 1001726.3.304_4.peg, 1001726.3.3703_4.peg, HJ85_RS01370, 1001726.3.1020_1.peg, 1001726.3.2326_1.peg, 1001726.3.1247.peg